Pathway: Metabolic pathways - Alteromonas macleodii ATCC 27126 (part 7 of 8)
KEGG pathway amac01100
Organism: Alteromonas macleodii ATCC 27126 (Prokaryotes > Bacteria > other Gammaproteobacteria > Alteromonas)
Genes are placed on KEGG's reference pathway by orthology. The organism may not use every step.

Further reactions:
  Heme O <=> Heme A. Heme O + H2O + 2 Acceptor <=> Heme A + 2 Reduced acceptor (R07412, EC 1.17.99.9). Catalysed by heme a synthase: MASE_19310.
  L-Proline <=> Hydroxyproline. L-Proline + 2-Oxoglutarate + Oxygen <=> Hydroxyproline + Succinate + CO2 (R01252, EC 1.14.11.2). Catalysed by prolyl 4-hydroxylase: MASE_03040, MASE_05190.
  Hydroxyproline <=> L-1-Pyrroline-3-hydroxy-5-carboxylate. Hydroxyproline + NAD+ <=> L-1-Pyrroline-3-hydroxy-5-carboxylate + NADH + H+ (R03291, EC 1.5.1.2). Catalysed by pyrroline-5-carboxylate reductase: MASE_14425.
  Hydroxyproline <=> L-1-Pyrroline-3-hydroxy-5-carboxylate. Hydroxyproline + NADP+ <=> L-1-Pyrroline-3-hydroxy-5-carboxylate + NADPH + H+ (R03293, EC 1.5.1.2). Catalysed by pyrroline-5-carboxylate reductase: MASE_14425.
  alpha-D-Ribose 1-phosphate <=> D-Ribose 5-phosphate (R01057, EC 5.4.2.2). Catalysed by phosphoglucomutase: MASE_06975.
  UMP <=> UTP. UTP + H2O <=> UMP + Diphosphate (R00662, EC 3.6.1.9, 3.6.1.-). Catalysed by nucleoside triphosphate diphosphatase: MASE_03250; nucleoside triphosphate pyrophosphatase: MASE_01065; UTP pyrophosphatase: MASE_06165.
  UMP <=> Uridine. UMP + H2O <=> Uridine + Orthophosphate (R00963, EC 3.1.3.5). Catalysed by 5'-nucleotidase / UDP-sugar diphosphatase: MASE_02805.
  UMP <=> Uracil. UMP + Diphosphate <=> Uracil + 5-Phospho-alpha-D-ribose 1-diphosphate (R00966, EC 2.4.2.9). Catalysed by uracil phosphoribosyltransferase: upp (MASE_13340).
  UMP <=> Uridine. UTP + Uridine <=> UDP + UMP (R00967). Catalysed by uridine kinase: MASE_16280.
  UMP <=> Uridine. GTP + Uridine <=> GDP + UMP (R00968, EC 2.7.1.48). Catalysed by uridine kinase: MASE_16280.
  UMP <=> Uridine. ITP + Uridine <=> IDP + UMP (R00970). Catalysed by uridine kinase: MASE_16280.
  UMP <=> Uridine. dGTP + Uridine <=> dGDP + UMP (R01880). Catalysed by uridine kinase: MASE_16280.
  UMP <=> Uridine. dTTP + Uridine <=> dTDP + UMP (R02097). Catalysed by uridine kinase: MASE_16280.
  UMP <=> Uridine. dCTP + Uridine <=> dCDP + UMP (R02327). Catalysed by uridine kinase: MASE_16280.
  UMP <=> Uridine. dUTP + Uridine <=> dUDP + UMP (R02332). Catalysed by uridine kinase: MASE_16280.
  UMP <=> Uracil. UMP + H2O <=> Uracil + D-Ribose 5-phosphate (R12955, EC 3.2.2.10). Catalysed by pyrimidine/purine-5'-nucleotide nucleosidase: MASE_04365.
  Riboflavin <=> FMN. FMN + H2O <=> Riboflavin + Orthophosphate (R00548, EC 3.1.3.102). Catalysed by FMN hydrolase / 5-amino-6-(5-phospho-D-ribitylamino)uracil phosphatase: MASE_00740.
  Thiamin diphosphate <=> Thiamin monophosphate. Thiamin diphosphate + H2O <=> Thiamin monophosphate + Orthophosphate (R00615, EC 3.6.1.-). Catalysed by ribosome biogenesis GTPase / thiamine phosphate phosphatase: MASE_01940.
  Thiamin diphosphate <=> Thiamin triphosphate. Thiamin diphosphate + ADP <=> Thiamin triphosphate + AMP (R11319, EC 2.7.4.3). Catalysed by adenylate kinase: MASE_12175.
  Inositol 1-phosphate <=> myo-Inositol. Inositol 1-phosphate + H2O <=> myo-Inositol + Orthophosphate (R01185, EC 3.1.3.25). Catalysed by myo-inositol-1(or 4)-monophosphatase: MASE_12920.
  Menaquinone <=> Menaquinol. Menaquinone + H+ + NADH <=> Menaquinol + NAD+ (R02964, EC 1.6.5.2). Catalysed by NAD(P)H dehydrogenase (quinone): MASE_10220; NAD(P)H dehydrogenase (quinone): MASE_05430.
  4-Hydroxybenzaldehyde <=> 4-Cresol. 4-Cresol + 4 Oxidized azurin + H2O <=> 4-Hydroxybenzaldehyde + 4 Reduced azurin + 4 H+ (R02675, EC 1.17.9.1). Catalysed by 4-cresol dehydrogenase (hydroxylating) flavoprotein subunit: MASE_13080.
  2-Polyprenyl-6-methoxyphenol <=> 2-Polyprenyl-6-methoxy-1,4-benzoquinone. 2-Polyprenyl-6-methoxyphenol + Oxygen <=> 2-Polyprenyl-6-methoxy-1,4-benzoquinone + H2O (R08773, EC 1.14.13.-). Catalysed by 2-octaprenyl-6-methoxyphenol hydroxylase: MASE_13915.
  2-Polyprenyl-6-methoxy-1,4-benzoquinone <=> 2-Polyprenyl-3-methyl-6-methoxy-1,4-benzoquinone. 2-Polyprenyl-6-methoxy-1,4-benzoquinone + S-Adenosyl-L-methionine <=> 2-Polyprenyl-3-methyl-6-methoxy-1,4-benzoquinone + S-Adenosyl-L-homocysteine (R08774). Catalysed by demethylmenaquinone methyltransferase / 2-methoxy-6-polyprenyl-1,4-benzoquinol methylase: MASE_17035.
  2-Polyprenyl-3-methyl-6-methoxy-1,4-benzoquinone <=> 2-Polyprenyl-3-methyl-5-hydroxy-6-methoxy-1,4-benzoquinone. 2-Polyprenyl-3-methyl-6-methoxy-1,4-benzoquinone + Reduced acceptor + Oxygen <=> 2-Polyprenyl-3-methyl-5-hydroxy-6-methoxy-1,4-benzoquinone + Acceptor + H2O (R08775, EC 1.14.13.-). Catalysed by 3-demethoxyubiquinol 3-hydroxylase: MASE_06765; 3-demethoxyubiquinol 3-hydroxylase: MASE_08215.
  Links Ubiquinol and Ubiquinone. 2 Ubiquinol + Oxygen + 4 H+ <=> 2 Ubiquinone + 2 H2O + 4 H+ (R11325, EC 7.1.1.7). Catalysed by cytochrome bd ubiquinol oxidase subunit I: MASE_16990, MASE_18110; cytochrome bd ubiquinol oxidase subunit II: MASE_16995, MASE_18105.
  Links Ubiquinol and Ubiquinone. 2 Ubiquinol + Oxygen + 8 H+ <=> 2 Ubiquinone + 2 H2O + 8 H+ (R11335, EC 7.1.1.3). Catalysed by cytochrome o ubiquinol oxidase subunit II: MASE_18705; cytochrome o ubiquinol oxidase subunit I: MASE_18700.
  meso-2,6-Diaminoheptanedioate <=> UDP-N-acetylmuramoyl-L-alanyl-gamma-D-glutamyl-meso-2,6-diaminopimelate. ATP + UDP-N-acetylmuramoyl-L-alanyl-D-glutamate + meso-2,6-Diaminoheptanedioate <=> ADP + Orthophosphate + UDP-N-acetylmuramoyl-L-alanyl-gamma-D-glutamyl-meso-2,6-diaminopimelate (R02788, EC 6.3.2.13). Catalysed by UDP-N-acetylmuramoyl-L-alanyl-D-glutamate--2,6-diaminopimelate ligase: MASE_14215.
  UDP-N-acetylmuramoyl-L-alanyl-gamma-D-glutamyl-meso-2,6-diaminopimelate <=> UDP-N-acetylmuramoyl-L-alanyl-D-glutamyl-6-carboxy-L-lysyl-D-alanyl-D-alanine. ATP + UDP-N-acetylmuramoyl-L-alanyl-gamma-D-glutamyl-meso-2,6-diaminopimelate + D-Alanyl-D-alanine <=> ADP + Orthophosphate + UDP-N-acetylmuramoyl-L-alanyl-D-glutamyl-6-carboxy-L-lysyl-D-alanyl-D-alanine (R04617, EC 6.3.2.10). Catalysed by UDP-N-acetylmuramoyl-tripeptide--D-alanyl-D-alanine ligase: MASE_14210.
  UDP-N-acetylmuramoyl-L-alanyl-D-glutamyl-6-carboxy-L-lysyl-D-alanyl-D-alanine <=> Undecaprenyl-diphospho-N-acetylmuramoyl-L-alanyl-D-glutamyl-meso-2,6-diaminopimeloyl-D-alanyl-D-alanine. UDP-N-acetylmuramoyl-L-alanyl-D-glutamyl-6-carboxy-L-lysyl-D-alanyl-D-alanine + di-trans,poly-cis-Undecaprenyl phosphate <=> UMP + Undecaprenyl-diphospho-N-acetylmuramoyl-L-alanyl-D-glutamyl-meso-2,6-diaminopimeloyl-D-alanyl-D-alanine (R05630, EC 2.7.8.13). Catalysed by phospho-N-acetylmuramoyl-pentapeptide-transferase: MASE_14205.
  Undecaprenyl-diphospho-N-acetylmuramoyl-L-alanyl-D-glutamyl-meso-2,6-diaminopimeloyl-D-alanyl-D-alanine <=> Undecaprenyl-diphospho-N-acetylmuramoyl-(N-acetylglucosamine)-L-alanyl-D-glutamyl-meso-2,6-diaminopimeloyl-D-alanyl-D-alanine. Undecaprenyl-diphospho-N-acetylmuramoyl-L-alanyl-D-glutamyl-meso-2,6-diaminopimeloyl-D-alanyl-D-alanine + UDP-N-acetyl-alpha-D-glucosamine <=> Undecaprenyl-diphospho-N-acetylmuramoyl-(N-acetylglucosamine)-L-alanyl-D-glutamyl-meso-2,6-diaminopimeloyl-D-alanyl-D-alanine + UDP (R05032, EC 2.4.1.227). Catalysed by UDP-N-acetylglucosamine--N-acetylmuramyl-(pentapeptide) pyrophosphoryl-undecaprenol N-acetylglucosamine transferase: murG (MASE_14190).
  UDP-glucose <=> D-Glucose 1-phosphate. UDP-glucose + H2O <=> UMP + D-Glucose 1-phosphate (R00287, EC 3.6.1.9). Catalysed by nucleoside triphosphate diphosphatase: MASE_03250.
  Sucrose <=> D-Glucose + D-Fructose. Sucrose + H2O <=> D-Fructose + D-Glucose (R00801, EC 3.2.1.20). Catalysed by alpha-glucosidase: MASE_13365.
  Sucrose <=> D-Glucose 1-phosphate. Sucrose + Orthophosphate <=> D-Fructose + D-Glucose 1-phosphate (R00803, EC 2.4.1.7). Catalysed by sucrose phosphorylase: MASE_10300, MASE_11590.
  Sucrose <=> D-Fructose. Sucrose + Amylose <=> D-Fructose + Amylose (R01823, EC 2.4.1.4). Catalysed by amylosucrase: MASE_17640.
  alpha,alpha-Trehalose <=> D-Glucose. alpha,alpha-Trehalose + H2O <=> 2 D-Glucose (R00010, EC 3.2.1.28). Catalysed by alpha,alpha-trehalase: MASE_01275.
  UDP-glucose <=> Cellulose. UDP-glucose + Cellulose <=> UDP + Cellulose (R02889, EC 2.4.1.12). Catalysed by cellulose synthase (UDP-forming): MASE_15995.
  Cellobiose <=> D-Glucose. Cellobiose + H2O <=> 2 D-Glucose (R00306, EC 3.2.1.21). Catalysed by beta-glucosidase: MASE_18065, MASE_19195; beta-glucosidase: MASE_18075, MASE_19675.
  Cellulose <=> Cellodextrin. Cellulose + H2O <=> Cellulose + Cellodextrin (R11307, EC 3.2.1.4). Catalysed by endoglucanase: MASE_19205.
  Cellodextrin <=> Cellobiose. Cellodextrin + (n-2) H2O <=> (n-2) D-Glucose + Cellobiose (R02887, EC 3.2.1.21). Catalysed by beta-glucosidase: MASE_18065, MASE_19195; beta-glucosidase: MASE_18075, MASE_19675.
  Cellodextrin <=> Cellobiose (R11308, EC 3.2.1.4). Catalysed by endoglucanase: MASE_19205.
  beta-D-Glucoside <=> D-Glucose. beta-D-Glucoside + H2O <=> D-Glucose + ROH (R03527, EC 3.2.1.21). Catalysed by beta-glucosidase: MASE_18065, MASE_19195; beta-glucosidase: MASE_18075, MASE_19675.
  D-Glucuronolactone <=> D-Glucarate. D-Glucuronolactone + NAD+ + 2 H2O <=> D-Glucarate + NADH + H+ (R02957, EC 1.2.1.3). Catalysed by aldehyde dehydrogenase (NAD+): MASE_02125.
  Indole-3-acetaldehyde <=> Indole-3-acetate. Indole-3-acetaldehyde + NAD+ + H2O <=> Indole-3-acetate + NADH + H+ (R02678, EC 1.2.1.3). Catalysed by aldehyde dehydrogenase (NAD+): MASE_02125.
  (Indol-3-yl)acetamide <=> Indole-3-acetate. (Indol-3-yl)acetamide + H2O <=> Indole-3-acetate + Ammonia (R03096, EC 3.5.1.4). Catalysed by amidase: MASE_07265, MASE_18820.
  L-Formylkynurenine <=> Formylanthranilate. L-Formylkynurenine + H2O <=> Formylanthranilate + L-Alanine (R03936, EC 3.7.1.3). Catalysed by kynureninase: MASE_07655.
  Anthranilate <=> L-Kynurenine. L-Kynurenine + H2O <=> Anthranilate + L-Alanine (R00987, EC 3.7.1.3). Catalysed by kynureninase: MASE_07655.
  3-Hydroxyanthranilate <=> Cinnavalininate. 2 3-Hydroxyanthranilate + 4 Oxygen <=> Cinnavalininate + 2 Superoxide + 2 Hydrogen peroxide + 2 H+ (R02670, EC 1.11.1.21, 1.11.1.6). Catalysed by catalase: MASE_01760, MASE_11435, MASE_16450; catalase-peroxidase: MASE_09280, MASE_15695.
  Nicotinate D-ribonucleotide <=> Deamino-NAD+. Deamino-NAD+ + H2O <=> AMP + Nicotinate D-ribonucleotide (R03004, EC 3.6.1.22, 3.6.1.9). Catalysed by NAD+ diphosphatase: MASE_17850; nucleoside triphosphate diphosphatase: MASE_03250.
  Nicotinate D-ribonucleotide <=> Nicotinate D-ribonucleoside. Nicotinate D-ribonucleotide + H2O <=> Nicotinate D-ribonucleoside + Orthophosphate (R03346, EC 3.1.3.5). Catalysed by 5'-nucleotidase / UDP-sugar diphosphatase: MASE_02805.
  NAD+ <=> NADP+. ATP + NAD+ <=> ADP + NADP+ (R00104, EC 2.7.1.23). Catalysed by NAD+ kinase: MASE_06565.
  NAD+ <=> NADP+. NADPH + NAD+ <=> NADP+ + NADH (R00112, EC 1.6.1.1). Catalysed by NAD(P) transhydrogenase: MASE_15800.
  NAD+ <=> Nicotinamide. NAD+ + Histone N6-acetyl-L-lysine + H2O <=> Nicotinamide + Histone-L-lysine + O-Acetyl-ADP-ribose + H+ (R10633, EC 2.3.1.286). Catalysed by NAD-dependent protein deacetylase/lipoamidase: MASE_09905.
  NAD+ <=> Nicotinamide. NAD+ + Protein N6-acetyl-L-lysine + H2O <=> Nicotinamide + Protein lysine + O-Acetyl-ADP-ribose + H+ (R10634, EC 2.3.1.286). Catalysed by NAD-dependent protein deacetylase/lipoamidase: MASE_09905.
  NAD+ <=> NADP+. NADPH + NAD+ + H+ <=> NADP+ + NADH + H+ (R13176, EC 7.1.1.1). Catalysed by proton-translocating NAD(P)+ transhydrogenase subunit alpha: MASE_18600, MASE_18605; proton-translocating NAD(P)+ transhydrogenase subunit beta: MASE_18595.
  dGDP <=> dGTP. dGTP + Pyruvate <=> dGDP + Phosphoenolpyruvate (R01858, EC 2.7.1.40). Catalysed by pyruvate kinase: MASE_11200.
  dGDP <=> dGMP. ATP + dGMP <=> ADP + dGDP (R02090, EC 2.7.4.8). Catalysed by guanylate kinase: MASE_00505.
  dCDP <=> dCMP. ATP + dCMP <=> ADP + dCDP (R01665, EC 2.7.4.25). Catalysed by CMP/dCMP kinase: MASE_10100.
  4-Methyl-2-oxopentanoate <=> L-Leucine. L-Leucine + H2O + NAD+ <=> 4-Methyl-2-oxopentanoate + Ammonia + NADH + H+ (R01088, EC 1.4.1.9). Catalysed by leucine dehydrogenase: MASE_05160.
  Links Enzyme N6-(lipoyl)lysine + 4-Methyl-2-oxopentanoate and [Dihydrolipoyllysine-residue (2-methylpropanoyl)transferase] S-(3-methylbutanoyl)dihydrolipoyllysine. 4-Methyl-2-oxopentanoate + Enzyme N6-(lipoyl)lysine <=> [Dihydrolipoyllysine-residue (2-methylpropanoyl)transferase] S-(3-methylbutanoyl)dihydrolipoyllysine + CO2 (R01702, EC 1.2.4.4). Catalysed by 2-oxoisovalerate dehydrogenase E1 component subunit alpha: MASE_09530; 2-oxoisovalerate dehydrogenase E1 component subunit beta: MASE_09535.
  (Alginate)n <=> Oligouronide with 4-deoxy-alpha-L-erythro-hex-4-enopyranuronosyl group (R03706, EC 4.2.2.3). Catalysed by poly(beta-D-mannuronate) lyase: MASE_04135.
  2-(alpha-D-Mannosyl)-3-phosphoglycerate <=> 2-O-(alpha-D-Mannosyl)-D-glycerate. 2-(alpha-D-Mannosyl)-3-phosphoglycerate + H2O <=> 2-O-(alpha-D-Mannosyl)-D-glycerate + Orthophosphate (R05790, EC 3.1.3.70). Catalysed by mannosyl-3-phosphoglycerate phosphatase: MASE_10290.
  L-Alanine <=> Pyruvate. L-Alanine + NAD+ + H2O <=> Pyruvate + Ammonia + NADH + H+ (R00396, EC 1.4.1.1). Catalysed by alanine dehydrogenase: MASE_10065.
  L-Alanine <=> D-Alanine (R00401, EC 5.1.1.1). Catalysed by alanine racemase: MASE_02175.
  4-Guanidinobutanamide <=> 4-Guanidinobutanoate. 4-Guanidinobutanamide + H2O <=> 4-Guanidinobutanoate + Ammonia (R03180, EC 3.5.1.4). Catalysed by amidase: MASE_07265, MASE_18820.
  L-Arginine <=> D-Arginine (R00567, EC 5.1.1.10). Catalysed by amino-acid racemase: MASE_19270.
  D-Arginine <=> 5-Guanidino-2-oxopentanoate. D-Arginine + 2-Oxo acid <=> 5-Guanidino-2-oxopentanoate + D-Amino acid (R02924, EC 2.6.1.21). Catalysed by D-alanine transaminase: MASE_10610.
  Indole <=> L-Tryptophan. L-Serine + Indole <=> L-Tryptophan + H2O (R00674, EC 4.2.1.20). Catalysed by tryptophan synthase alpha chain: MASE_06455; tryptophan synthase beta chain: MASE_06460.
  Pyridoxal phosphate <=> Pyridoxamine phosphate. Pyridoxamine phosphate + H2O + Oxygen <=> Pyridoxal phosphate + Ammonia + Hydrogen peroxide (R00277, EC 1.4.3.5). Catalysed by pyridoxamine 5'-phosphate oxidase: MASE_07950, MASE_12480.
  D-Gluconic acid <=> 6-Phospho-D-gluconate. ATP + D-Gluconic acid <=> ADP + 6-Phospho-D-gluconate (R01737, EC 2.7.1.12). Catalysed by gluconokinase: MASE_16170.
  2-Dehydro-3-deoxy-D-gluconate <=> (4S)-4,6-Dihydroxy-2,5-dioxohexanoate. 2-Dehydro-3-deoxy-D-gluconate + NAD+ <=> (4S)-4,6-Dihydroxy-2,5-dioxohexanoate + NADH + H+ (R01542, EC 1.1.1.127). Catalysed by 2-dehydro-3-deoxy-D-gluconate 5-dehydrogenase: MASE_11270.
  O-Phospho-L-serine <=> L-Cysteine. O-Phospho-L-serine + Hydrogen sulfide <=> L-Cysteine + Orthophosphate (R07274, EC 2.5.1.47). Catalysed by cysteine synthase: MASE_05395, MASE_10335.
  Thymine <=> Thymidine. Thymidine + Orthophosphate <=> Thymine + 2-Deoxy-D-ribose 1-phosphate (R01570, EC 2.4.2.2). Catalysed by purine/pyrimidine-nucleoside phosphorylase: MASE_05005.
  Thymidine <=> dTMP. ATP + Thymidine <=> ADP + dTMP (R01567, EC 2.7.1.21). Catalysed by thymidine kinase: MASE_13320.
  dTTP <=> dTMP. dTTP + H2O <=> dTMP + Diphosphate (R11323, EC 3.6.1.9, 3.6.1.-). Catalysed by nucleoside triphosphate diphosphatase: MASE_03250; nucleoside triphosphate pyrophosphatase: MASE_01065.
  dTMP <=> Thymine. dTMP + H2O <=> Thymine + 2-Deoxy-D-ribose 1-phosphate (R12956, EC 3.2.2.10). Catalysed by pyrimidine/purine-5'-nucleotide nucleosidase: MASE_04365.
  Thymidine <=> dTMP. dTMP + H2O <=> Thymidine + Orthophosphate (R01569, EC 3.1.3.5, 3.1.3.89). Catalysed by 5'-deoxynucleotidase: MASE_10685; 5'-nucleotidase / UDP-sugar diphosphatase: MASE_02805.
  7,8-Diaminononanoate <=> 8-Amino-7-(carboxyamino)nonanoate. 7,8-Diaminononanoate + CO2 <=> 8-Amino-7-(carboxyamino)nonanoate (R12933, EC 6.3.3.3). Catalysed by dethiobiotin synthetase: MASE_06290.
  3-Hydroxypimeloyl-CoA <=> 3-Oxopimeloyl-CoA. 3-Hydroxypimeloyl-CoA + NAD+ <=> 3-Oxopimeloyl-CoA + NADH + H+ (R05305, EC 1.1.1.35). Catalysed by 3-hydroxyacyl-CoA dehydrogenase / enoyl-CoA hydratase / 3-hydroxybutyryl-CoA epimerase: fadJ; 3-hydroxyacyl-CoA dehydrogenase / enoyl-CoA hydratase / 3-hydroxybutyryl-CoA epimerase / enoyl-CoA isomerase: fadB; 3-hydroxyacyl-CoA dehydrogenase: MASE_07995.
  3-Oxopimeloyl-CoA <=> Glutaryl-CoA. 3-Oxopimeloyl-CoA + CoA <=> Glutaryl-CoA + Acetyl-CoA (R05586, EC 2.3.1.16). Catalysed by acetyl-CoA acyltransferase: MASE_08000, fadA, fadI.
  Biotin <=> Biotinyl-5'-AMP. ATP + Biotin <=> Diphosphate + Biotinyl-5'-AMP (R01074, EC 6.3.4.15). Catalysed by BirA family transcriptional regulator, biotin operon repressor / biotin---[acetyl-CoA-carboxylase] ligase: MASE_16480.
  Biotinyl-5'-AMP <=> Holo-[carboxylase]. Biotinyl-5'-AMP + Apo-[carboxylase] <=> AMP + Holo-[carboxylase] (R05145, EC 6.3.4.15). Catalysed by BirA family transcriptional regulator, biotin operon repressor / biotin---[acetyl-CoA-carboxylase] ligase: MASE_16480.
  Allantoate <=> (S)-Ureidoglycine. Allantoate + H2O <=> (S)-Ureidoglycine + Ammonia + CO2 (R02423, EC 3.5.3.9). Catalysed by allantoate deiminase: MASE_07245.
  HCO3- <=> CO2. HCO3- + H+ <=> CO2 + H2O (R10092, EC 4.2.1.1). Catalysed by carbonic anhydrase: MASE_05025.
  (S)-Ureidoglycine <=> Glycine. (S)-Ureidoglycine + Glyoxylate <=> Glycine + Oxalureate (R10908, EC 2.6.1.112). Catalysed by (S)-ureidoglycine---glyoxylate transaminase: MASE_07250.
  Starch <=> Dextrin. Starch <=> Dextrin + Maltose (R02112, EC 3.2.1.1). Catalysed by alpha-amylase: MASE_10720.
  Maltodextrin <=> Maltose. Maltodextrin + H2O <=> Maltose (R11262, EC 3.2.1.1). Catalysed by alpha-amylase: MASE_10720.
  Maltose <=> D-Glucose. Maltose + H2O <=> 2 D-Glucose (R00028, EC 3.2.1.20). Catalysed by alpha-glucosidase: MASE_13365.
  Maltose <=> D-Glucose. Amylose + n D-Glucose <=> n Maltose (R05196, EC 2.4.1.25). Catalysed by 4-alpha-glucanotransferase: malQ.
  7,8-Dihydrobiopterin <=> Biopterin. 7,8-Dihydrobiopterin + NADP+ <=> Biopterin + NADPH + H+ (R12644, EC 1.5.1.33). Catalysed by pteridine reductase: MASE_07300.
  Tetrahydrobiopterin <=> Biopterin. Tetrahydrobiopterin + 2 NADP+ <=> Biopterin + 2 NADPH + 2 H+ (R01812, EC 1.5.1.33). Catalysed by pteridine reductase: MASE_07300.
  Tetrahydrobiopterin <=> 4a-Hydroxytetrahydrobiopterin. L-Phenylalanine + Tetrahydrobiopterin + Oxygen <=> L-Tyrosine + 4a-Hydroxytetrahydrobiopterin (R07211, EC 1.14.16.1). Catalysed by phenylalanine-4-hydroxylase: phhA.
  4a-Hydroxytetrahydrobiopterin <=> Dihydrobiopterin. 4a-Hydroxytetrahydrobiopterin <=> Dihydrobiopterin + H2O (R04734, EC 4.2.1.96). Catalysed by 4a-hydroxytetrahydrobiopterin dehydratase: MASE_08100.
  Tetrahydrobiopterin <=> 7,8-Dihydrobiopterin. Tetrahydrobiopterin + NADP+ <=> 7,8-Dihydrobiopterin + NADPH + H+ (R11765, EC 1.5.1.3, 1.5.1.33). Catalysed by dihydrofolate reductase: MASE_02375; pteridine reductase: MASE_07300.
  Naringenin <=> Naringenin 7-O-beta-D-glucoside. Naringenin 7-O-beta-D-glucoside + H2O <=> Naringenin + beta-D-Glucose (R13081, EC 3.2.1.21). Catalysed by beta-glucosidase: MASE_18065, MASE_19195; beta-glucosidase: MASE_18075, MASE_19675.
  (S)-4-Hydroxymandelonitrile <=> Dhurrin. Dhurrin + H2O <=> (S)-4-Hydroxymandelonitrile + beta-D-Glucose (R10035, EC 3.2.1.21). Catalysed by beta-glucosidase: MASE_18065, MASE_19195; beta-glucosidase: MASE_18075, MASE_19675.
  Reduced FMN <=> Prenylated FMNH2. Dimethylallyl phosphate + Reduced FMN <=> Prenylated FMNH2 + Orthophosphate (R11225, EC 2.5.1.129). Catalysed by flavin prenyltransferase: MASE_00795.
  S-(Hydroxymethyl)glutathione <=> S-Formylglutathione. S-(Hydroxymethyl)glutathione + NAD+ <=> S-Formylglutathione + NADH + H+ (R06983, EC 1.1.1.284). Catalysed by S-(hydroxymethyl)glutathione dehydrogenase / alcohol dehydrogenase: MASE_14560.
  S-Formylglutathione <=> Formate. S-Formylglutathione + H2O <=> Formate + Glutathione (R00527, EC 3.1.2.12). Catalysed by S-formylglutathione hydrolase: MASE_15895.
  Molybdoenzyme molybdenum cofactor <=> Guanylyl molybdenum cofactor. Molybdoenzyme molybdenum cofactor + GTP <=> Guanylyl molybdenum cofactor + Diphosphate (R11581, EC 2.7.7.77). Catalysed by molybdenum cofactor guanylyltransferase: MASE_07805.
  Molybdoenzyme molybdenum cofactor <=> Cytidylyl molybdenum cofactor. Molybdoenzyme molybdenum cofactor + CTP <=> Cytidylyl molybdenum cofactor + Diphosphate (R11582, EC 2.7.7.76). Catalysed by molybdenum cofactor cytidylyltransferase: MASE_10320.
  Ureidoacrylate <=> Aminoacrylate. Ureidoacrylate + H2O <=> Aminoacrylate + Carbamate (R09980, EC 3.5.1.110). Catalysed by ureidoacrylate peracid hydrolase: MASE_16135.
  5-Oxoproline <=> L-Glutamate. ATP + 5-Oxoproline + 2 H2O <=> ADP + Orthophosphate + L-Glutamate (R00251, EC 3.5.2.9). Catalysed by 5-oxoprolinase (ATP-hydrolysing) subunit A: MASE_10625.
  Propanoate <=> Propanoyl-CoA. ATP + Propanoate + CoA <=> AMP + Diphosphate + Propanoyl-CoA (R00925, EC 6.2.1.1, 6.2.1.17). Catalysed by acetyl-CoA synthetase: MASE_16375; propionyl-CoA synthetase: MASE_06660.
  Propanoate <=> Propanoyl phosphate. ATP + Propanoate <=> ADP + Propanoyl phosphate (R01353, EC 2.7.2.1). Catalysed by acetate kinase: MASE_06725.
  D-Tagatose 6-phosphate <=> D-Tagatose 1,6-bisphosphate. D-Tagatose 6-phosphate + ATP <=> D-Tagatose 1,6-bisphosphate + ADP (R03236, EC 2.7.1.11). Catalysed by 6-phosphofructokinase 1: MASE_09410.
  D-Tagatose 6-phosphate <=> D-Tagatose 1,6-bisphosphate. CTP + D-Tagatose 6-phosphate <=> CDP + D-Tagatose 1,6-bisphosphate (R03237, EC 2.7.1.11). Catalysed by 6-phosphofructokinase 1: MASE_09410.
  D-Tagatose 6-phosphate <=> D-Tagatose 1,6-bisphosphate. UTP + D-Tagatose 6-phosphate <=> UDP + D-Tagatose 1,6-bisphosphate (R03238, EC 2.7.1.11). Catalysed by 6-phosphofructokinase 1: MASE_09410.
  D-Tagatose 6-phosphate <=> D-Tagatose 1,6-bisphosphate. ITP + D-Tagatose 6-phosphate <=> IDP + D-Tagatose 1,6-bisphosphate (R03239, EC 2.7.1.11). Catalysed by 6-phosphofructokinase 1: MASE_09410.
  myo-Inositol 4-phosphate <=> myo-Inositol. myo-Inositol 4-phosphate + H2O <=> myo-Inositol + Orthophosphate (R01186, EC 3.1.3.25). Catalysed by myo-inositol-1(or 4)-monophosphatase: MASE_12920.
  Agmatine <=> N-Carbamoylputrescine. Agmatine + H2O <=> N-Carbamoylputrescine + Ammonia (R01416, EC 3.5.3.12). Catalysed by agmatine deiminase: MASE_17660.
  N-Carbamoylputrescine <=> Putrescine. N-Carbamoylputrescine + H2O <=> Putrescine + CO2 + Ammonia (R01152, EC 3.5.1.53). Catalysed by N-carbamoylputrescine amidase: MASE_17665.
  4-Aminobutyraldehyde <=> 4-Aminobutanoate. 4-Aminobutyraldehyde + NADP+ + H2O <=> 4-Aminobutanoate + NADPH + H+ (R01986, EC 1.2.1.3). Catalysed by aldehyde dehydrogenase (NAD+): MASE_02125.
  4-Aminobutyraldehyde <=> 4-Aminobutanoate. 4-Aminobutyraldehyde + NAD+ + H2O <=> 4-Aminobutanoate + NADH + H+ (R02549, EC 1.2.1.3). Catalysed by aldehyde dehydrogenase (NAD+): MASE_02125.
  Putrescine <=> N-Acetylputrescine. Acetyl-CoA + Putrescine <=> CoA + N-Acetylputrescine (R01154, EC 2.3.1.57). Catalysed by diamine N-acetyltransferase: MASE_11770.
  Agmatine <=> N1-[(S)-3-amino-3-carboxypropyl]agmatine. N1-[(S)-3-amino-3-carboxypropyl]agmatine + NADP+ + H2O <=> Agmatine + L-Aspartate 4-semialdehyde + NADPH + H+ (R13291, EC 1.5.1.55). Catalysed by carboxyaminopropylagmatine dehydrogenase: MASE_14680.
  N1-[(S)-3-amino-3-carboxypropyl]agmatine <=> N1-(3-Aminopropyl)agmatine. N1-[(S)-3-amino-3-carboxypropyl]agmatine <=> N1-(3-Aminopropyl)agmatine + CO2 (R13284, EC 4.1.1.127). Catalysed by carboxyaminopropylagmatine decarboxylase: MASE_14685.
  3,4-Dihydroxymandelaldehyde <=> 3,4-Dihydroxyphenylethyleneglycol. 3,4-Dihydroxyphenylethyleneglycol + NAD+ <=> 3,4-Dihydroxymandelaldehyde + NADH + H+ (R04880, EC 1.1.1.1). Catalysed by S-(hydroxymethyl)glutathione dehydrogenase / alcohol dehydrogenase: MASE_14560; alcohol dehydrogenase, propanol-preferring: MASE_02435.
  L-Glutamate 5-semialdehyde <=> L-Glutamate. L-Glutamate 5-semialdehyde + NAD+ + H2O <=> L-Glutamate + NADH + H+ (R00245, EC 1.2.1.88). Catalysed by RHH-type transcriptional regulator, proline utilization regulon repressor / proline dehydrogenase / delta 1-pyrroline-5-carboxylate dehydrogenase: MASE_02445.
  3'-Phosphoadenylyl sulfate <=> Adenylyl sulfate. 3'-Phosphoadenylyl sulfate + H2O <=> Adenylyl sulfate + Orthophosphate (R00508, EC 3.1.3.7). Catalysed by 3'(2'), 5'-bisphosphate nucleotidase: MASE_19010.
  Parapyruvate <=> Pyruvate. Parapyruvate <=> 2 Pyruvate (R00008, EC 4.1.3.17). Catalysed by 4-hydroxy-4-methyl-2-oxoglutarate aldolase: MASE_17580.
  Lactose <=> alpha-D-Glucose + D-Galactose. Lactose + H2O <=> alpha-D-Glucose + D-Galactose (R01678, EC 3.2.1.23). Catalysed by beta-galactosidase: lacZ (MASE_01110).
  Raffinose <=> Sucrose. Raffinose + H2O <=> D-Galactose + Sucrose (R01103, EC 3.2.1.22). Catalysed by alpha-galactosidase: MASE_00925.
  Melibiose <=> D-Glucose. Melibiose + H2O <=> D-Galactose + D-Glucose (R01101, EC 3.2.1.22). Catalysed by alpha-galactosidase: MASE_00925.
  D-Gal alpha 1->6D-Gal alpha 1->6D-Glucose <=> D-Galactose. D-Gal alpha 1->6D-Gal alpha 1->6D-Glucose + H2O <=> D-Galactose + Melibiose (R05549, EC 3.2.1.22). Catalysed by alpha-galactosidase: MASE_00925.
  Raffinose <=> Stachyose. Stachyose + H2O <=> Raffinose + D-Galactose (R03634, EC 3.2.1.22). Catalysed by alpha-galactosidase: MASE_00925.
  sn-Glycerol 3-phosphate <=> Glycerone phosphate. sn-Glycerol 3-phosphate + NAD+ <=> Glycerone phosphate + NADH + H+ (R00842, EC 1.1.1.94). Catalysed by glycerol-3-phosphate dehydrogenase (NAD(P)+): MASE_01890.
  sn-Glycerol 3-phosphate <=> Glycerone phosphate. sn-Glycerol 3-phosphate + NADP+ <=> Glycerone phosphate + NADPH + H+ (R00844, EC 1.1.1.94). Catalysed by glycerol-3-phosphate dehydrogenase (NAD(P)+): MASE_01890.
  sn-Glycerol 3-phosphate <=> Glycerol. ATP + Glycerol <=> ADP + sn-Glycerol 3-phosphate (R00847, EC 2.7.1.30). Catalysed by glycerol kinase: glpK (MASE_00940).
  sn-Glycerol 3-phosphate <=> Glycerone phosphate. sn-Glycerol 3-phosphate + FAD <=> Glycerone phosphate + FADH2 (R00848, EC 1.1.5.3). Catalysed by glycerol-3-phosphate dehydrogenase: glpD (MASE_00950).
  sn-Glycerol 3-phosphate <=> 1-Acyl-sn-glycerol 3-phosphate. Acyl phosphate + sn-Glycerol 3-phosphate <=> 1-Acyl-sn-glycerol 3-phosphate + Orthophosphate (R12241, EC 2.3.1.275). Catalysed by acyl phosphate:glycerol-3-phosphate acyltransferase: MASE_02970.
  1-Organyl-2-lyso-sn-glycero-3-phosphocholine <=> 1-Radyl-2-acyl-sn-glycero-3-phosphocholine. 1-Radyl-2-acyl-sn-glycero-3-phosphocholine + H2O <=> 1-Organyl-2-lyso-sn-glycero-3-phosphocholine + Carboxylate (R07387, EC 3.1.1.4). Catalysed by phospholipase A1/A2: MASE_12760; TAG lipase / steryl ester hydrolase / phospholipase A2 / LPA acyltransferase: MASE_11915.
  1,2-Diacyl-sn-glycerol <=> Phosphatidate. ATP + 1,2-Diacyl-sn-glycerol <=> ADP + Phosphatidate (R02240, EC 2.7.1.107). Catalysed by diacylglycerol kinase (ATP): MASE_03590, MASE_09780; diacylglycerol kinase (ATP): MASE_08725.
  N-Acetyl-D-glucosamine 6-phosphate <=> D-Glucosamine 6-phosphate. N-Acetyl-D-glucosamine 6-phosphate + H2O <=> D-Glucosamine 6-phosphate + Acetate (R02059, EC 3.5.1.25). Catalysed by N-acetylglucosamine-6-phosphate deacetylase: MASE_13850, MASE_19495.
  N-Acetyl-D-glucosamine 6-phosphate <=> N-Acetylmuramic acid 6-phosphate. (R)-Lactate + N-Acetyl-D-glucosamine 6-phosphate <=> N-Acetylmuramic acid 6-phosphate + H2O (R08555, EC 4.2.1.126). Catalysed by N-acetylmuramic acid 6-phosphate etherase: MASE_02170.
  1-Aminocyclopropane-1-carboxylate <=> 2-Oxobutanoate. 1-Aminocyclopropane-1-carboxylate + H2O <=> 2-Oxobutanoate + Ammonia (R00997, EC 3.5.99.7). Catalysed by 1-aminocyclopropane-1-carboxylate deaminase: MASE_14645.
  Phytic acid <=> D-myo-Inositol 1,2,4,5,6-pentakisphosphate. Phytic acid + H2O <=> D-myo-Inositol 1,2,4,5,6-pentakisphosphate + Orthophosphate (R03371, EC 3.1.3.8). Catalysed by 3-phytase: MASE_07690.
  Lactosylceramide <=> Globotriaosylceramide. H2O + Globotriaosylceramide <=> D-Galactose + Lactosylceramide (R05961, EC 3.2.1.22). Catalysed by alpha-galactosidase: MASE_00925.
  Globotriaosylceramide <=> Globoside. H2O + Globoside <=> N-Acetyl-D-galactosamine + Globotriaosylceramide (R05963, EC 3.2.1.52). Catalysed by hexosaminidase: MASE_13865.
  GM3 <=> GM2. GM2 + H2O <=> GM3 + N-Acetyl-D-galactosamine (R06004, EC 3.2.1.52). Catalysed by hexosaminidase: MASE_13865.
  Pectate <=> 4-(4-Deoxy-alpha-D-gluc-4-enuronosyl)-D-galacturonate. Pectate <=> 4-(4-Deoxy-alpha-D-gluc-4-enuronosyl)-D-galacturonate + Pectate (R02361, EC 4.2.2.2). Catalysed by pectate lyase: MASE_03885, MASE_18730.
  5-Dehydro-4-deoxy-D-glucuronate <=> (4S)-4,6-Dihydroxy-2,5-dioxohexanoate (R04383, EC 5.3.1.17). Catalysed by 4-deoxy-L-threo-5-hexosulose-uronate ketol-isomerase: MASE_11275.
  4-Deoxy-L-threo-hex-4-enopyranuronate <=> 5-Dehydro-4-deoxy-D-glucuronate (R13196, EC 4.2.99.25). Catalysed by unsaturated pyranuronate lyase: MASE_04145.
  Phosphatidylethanolamine <=> Phosphatidate. Phosphatidylethanolamine + H2O <=> Ethanolamine + Phosphatidate (R02051, EC 3.1.4.4). Catalysed by phospholipase D1/2: MASE_09295, MASE_15710.
  CDP-diacylglycerol <=> Phosphatidylglycerophosphate. CDP-diacylglycerol + sn-Glycerol 3-phosphate <=> CMP + Phosphatidylglycerophosphate (R01801, EC 2.7.8.5). Catalysed by CDP-diacylglycerol---glycerol-3-phosphate 3-phosphatidyltransferase: MASE_09925.
